# Galactose metabolism - Francisella tularensis subsp. tularensis WY96-3418
KEGG pathway ftw00052
Organism: Francisella tularensis subsp. tularensis WY96-3418 (Prokaryotes > Bacteria > other Gammaproteobacteria > Francisella)
Derived from the reference map by orthology, which does not show that the pathway is active here.
Class: Metabolism > Carbohydrate metabolism

UDP-Gal biosynthesis, Gal => UDP-Gal (module M00554, complete in this genome):
Step 1: alpha-D-Galactose => alpha-D-Galactose 1-phosphate. ATP + alpha-D-Galactose <=> ADP + alpha-D-Galactose 1-phosphate (R01092, EC 2.7.1.6). Catalysed by galactokinase: galK (FTW_0622).
Step 2: alpha-D-Galactose 1-phosphate <=> UDP-alpha-D-galactose. UDP-glucose + alpha-D-Galactose 1-phosphate <=> D-Glucose 1-phosphate + UDP-alpha-D-galactose (R00955, EC 2.7.7.12). Catalysed by UDPglucose--hexose-1-phosphate uridylyltransferase: galT (FTW_0623).

Further reactions:
  UDP-alpha-D-galactose <=> UDP-glucose. UDP-glucose <=> UDP-alpha-D-galactose (R00291, EC 5.1.3.2). Catalysed by UDP-glucose 4-epimerase: galE (FTW_0588).
  alpha-D-Glucose <=> alpha-D-Glucose 6-phosphate. ATP + alpha-D-Glucose <=> ADP + alpha-D-Glucose 6-phosphate (R01786, EC 2.7.1.2). Catalysed by glucokinase: glk (FTW_0752); glucokinase: FTW_0827, FTW_2105.
  Galactan => D-Galactose. Galactan + H2O <=> D-Galactose + Galactan (R01105, EC 3.2.1.23). Catalysed by beta-galactosidase: FTW_1645.
  Sucrose => D-Glucose + D-Fructose. Sucrose + H2O <=> D-Fructose + D-Glucose (R00801, EC 3.2.1.26). Catalysed by beta-fructofuranosidase: FTW_1977.
  Raffinose => Melibiose. Raffinose + H2O <=> Melibiose + D-Fructose (R02410, EC 3.2.1.26). Catalysed by beta-fructofuranosidase: FTW_1977.
  Stachyose => D-Gal alpha 1->6D-Gal alpha 1->6D-Glucose. Stachyose + H2O <=> D-Gal alpha 1->6D-Gal alpha 1->6D-Glucose + D-Fructose (R03635, EC 3.2.1.26). Catalysed by beta-fructofuranosidase: FTW_1977.
  D-Glucose 1-phosphate <=> UDP-glucose. UTP + D-Glucose 1-phosphate <=> Diphosphate + UDP-glucose (R00289, EC 2.7.7.9). Catalysed by UTP--glucose-1-phosphate uridylyltransferase: galU (FTW_0667).
  D-Glucose 1-phosphate <=> alpha-D-Glucose 6-phosphate (R00959, EC 5.4.2.2). Catalysed by phosphoglucomutase: FTW_1659.

Modules complete in this genome:
  UDP-Gal biosynthesis, Gal => UDP-Gal (M00554)
